One carbon pool by folate in an organism or community that the file does not name
Subsystem of AAA027L06 (celawson87/reverseEcology), a genome-scale metabolic model of an organism or community that the file does not name. It holds 4 reactions and 2 genes.
The model file names no subsystems; reactions are grouped by the subsystem or pathway that their identifiers have in BiGG, VMH, KEGG or MetaCyc, so a group may be only a fragment of its pathway.

1. 5-methyltetrahydrofolate:NADP+ oxidoreductase (rxn00910_c), EC 1.5.1.20
   NADP + 5-Methyltetrahydrofolate <-> NADPH + H+ + 5-10-Methylenetetrahydrofolate  (cytosol)
   Genes: AAA027L06_CDS_591

2. 5-methyltetrahydrofolate:NAD+ oxidoreductase (rxn04954_c), EC 1.5.1.20
   NAD + 5-Methyltetrahydrofolate <-> NADH + H+ + 5-10-Methylenetetrahydrofolate  (cytosol)
   Genes: AAA027L06_CDS_591

3. 5,10-methylenetetrahydrofolate:NADP+ oxidoreductase (rxn00907_c), EC 1.5.1.5
   NADP + 5-10-Methylenetetrahydrofolate <-> NADPH + 5-10-Methenyltetrahydrofolate  (cytosol)
   Genes: AAA027L06_CDS_576 and AAA027L06_CDS_576

4. 5,10-Methenyltetrahydrofolate 5-hydrolase(decyclizing) (rxn01211_c), EC 3.5.4.9
   H2O + 5-10-Methenyltetrahydrofolate <-> H+ + 10-Formyltetrahydrofolate  (cytosol)
   Genes: AAA027L06_CDS_576 and AAA027L06_CDS_576